pinoresinol degradation in Brevundimonas naejangsanensis
Subsystem of Brevundimonas-naejangsanensis (paromita98/RECONSTRUCTION-OF-GENOME-SCALE-METABOLIC-MODEL), a genome-scale metabolic model of Brevundimonas naejangsanensis. It holds 5 reactions and 4 genes.

- H+ + NADH + Maleylacetate -> NAD + 3-Oxoadipate in the cytosol. 3-oxoadipate:NAD+ oxidoreductase (EC 1.3.1.32), encoded by NZ_CP032707_1_1326563_1327969 or NZ_CP032707_1_153547_152096 or NZ_CP032707_1_1634255_1632834 or NZ_CP032707_1_2027115_2025856. KEGG R02988; MetaNetX MNXR107871.
- H+ + NADPH + Maleylacetate -> NADP + 3-Oxoadipate in the cytosol. 3-oxoadipate:NADP+ oxidoreductase (EC 1.3.1.32), encoded by NZ_CP032707_1_1326563_1327969 or NZ_CP032707_1_153547_152096 or NZ_CP032707_1_1634255_1632834 or NZ_CP032707_1_2027115_2025856. KEGG R02989; MetaNetX MNXR107872.
- H2O + NAD + Vanillin -> 2 H+ + NADH + Vanillate in the cytosol. vanillin:NAD oxidoreductase (EC 1.2.1.67), encoded by NZ_CP032707_1_1634255_1632834. KEGG R05699; MetaNetX MNXR105208.
- H2O + NAD + Protocatechualdehyde <-> H+ + NADH + Protocatechuate in the cytosol. Vanillin: NAD oxidoreductase (34dhbald) (EC 1.2.1.67), encoded by NZ_CP032707_1_1634255_1632834.
- H+ + NADH + 5-Methylmaleylacetate -> NAD + 2-Methyl-3-oxoadipate in the cytosol. maleylacetate reductase (EC 1.3.1.32), encoded by NZ_CP032707_1_1326563_1327969 or NZ_CP032707_1_153547_152096 or NZ_CP032707_1_1634255_1632834 or NZ_CP032707_1_2027115_2025856.

Genes: NZ_CP032707_1_1326563_1327969, NZ_CP032707_1_153547_152096, NZ_CP032707_1_1634255_1632834, NZ_CP032707_1_2027115_2025856